Lactobacillus crispatus MV-1A-US (Tjmoutinho/Lactobacillus): Propanoate metabolism
Organism: Lactobacillus crispatus
6 reactions and 9 genes.
The model file names no subsystems; reactions are grouped by the subsystem or pathway that their identifiers have in BiGG, VMH, KEGG or MetaCyc, so a group may be only a fragment of its pathway.

- Pyruvate + D-methylmalonyl-CoA <-> Oxaloacetate + Propionyl-CoA in the cytosol. (S)-2-Methyl-3-oxopropanoyl-CoA:pyruvate carboxyltransferase (EC 2.1.3.1), encoded by 575596_._3_._peg_._1222.
- Pyruvate + Malonyl-CoA <-> Acetyl-CoA + Oxaloacetate in the cytosol. Malonyl-CoA:pyruvate carboxytransferase (EC 2.1.3.1), encoded by 575596_._3_._peg_._1222.
- Phosphate + Propionyl-CoA <-> CoA + Propionyl phosphate in the cytosol. propanoyl-CoA:phosphate propanoyltransferase (EC 2.3.1.-, 2.3.1.222, 2.3.1.8), encoded by 575596_._3_._peg_._141.
- ATP + Propionate <-> ADP + Propionyl phosphate in the cytosol. ATP:propanoate phosphotransferase (EC 2.7.2.1, 2.7.2.15), encoded by 575596_._3_._peg_._1051 or 575596_._3_._peg_._109 or 575596_._3_._peg_._1195.
- NADP + CoA + 3-Oxopropanoate <-> NADPH + H+ + Malonyl-CoA in the cytosol. 3-oxopropanoate:NADP+ oxidoreductase (CoA-malonylating) (EC 1.2.1.-, 1.2.1.18, 1.2.1.75), encoded by 575596_._3_._peg_._327.
- NAD + 2-Hydroxybutyrate <-> NADH + H+ + 2-Oxobutyrate in the cytosol. 2-Hydroxybutyrate:NAD+ oxidoreductase (EC 1.1.1.27), encoded by 575596_._3_._peg_._1568 or 575596_._3_._peg_._1677 or 575596_._3_._peg_._497.

Genes: 575596_._3_._peg_._1222, 575596_._3_._peg_._327, 575596_._3_._peg_._141, 575596_._3_._peg_._1051, 575596_._3_._peg_._109, 575596_._3_._peg_._1195, 575596_._3_._peg_._1568, 575596_._3_._peg_._1677, 575596_._3_._peg_._497